One subsystem of PlantCoreMetabolism v2.0.0 (cropsinsilico/tissue-specific-FBA-models), a genome-scale metabolic model of an organism or community that the file does not name: 7 reactions.

- 2 CPD-318 + NADPH + H+ => NADP + 2 L-Ascorbate in the plastid. RXN-3522:NIL (EC 1.6.5.4), no gene assigned.
- HYDROGEN-PEROXIDE + 2 L-Ascorbate => 2 CPD-318 + 2 H2O in the plastid. RXN-3521:NIL (EC 1.11.1.11), no gene assigned.
- 2 CPD-318 => L-DEHYDRO-ASCORBATE + L-Ascorbate in the plastid. RXN-3523:NIL, no gene assigned.
- 2 GSH + L-DEHYDRO-ASCORBATE => 0.09 OXIDIZED-GLUTATHIONE + 0.91 OXIDIZED-GLUTATHIONE + L-Ascorbate + 0.09 H+ in the plastid. 1.8.5.1-RXN:Glutathione dehydrogenase (ascorbate), no gene assigned.
- NADPH + 1.09 H+ + 0.09 OXIDIZED-GLUTATHIONE + 0.91 OXIDIZED-GLUTATHIONE => NADP + 2 GSH in the plastid. GLUTATHIONE-REDUCT-NADPH-RXN:Glutathione reductase (NADPH) (EC 1.8.1.7), no gene assigned.
- 2 GSH + L-DEHYDRO-ASCORBATE => L-Ascorbate + 0.09 OXIDIZED-GLUTATHIONE + 0.09 H+ + 0.91 OXIDIZED-GLUTATHIONE in the mitochondrion. 1.8.5.1-RXN:Glutathione dehydrogenase (ascorbate), no gene assigned.
- 0.09 OXIDIZED-GLUTATHIONE + NADPH + 1.09 H+ + 0.91 OXIDIZED-GLUTATHIONE => NADP + 2 GSH in the mitochondrion. GLUTATHIONE-REDUCT-NADPH-RXN:Glutathione reductase (NADPH) (EC 1.8.1.7), no gene assigned.

Subsystem: ascorbateglutathionecycle